Organism: Homo sapiens

Pathways:
Cardiolipin Biosynthesis CL(a-13:0/i-22:0/i-13:0/a-13:0) (SMP48604); Cardiolipin Biosynthesis CL(a-13:0/i-22:0/i-13:0/a-15:0) (SMP48605); Cardiolipin Biosynthesis CL(a-13:0/i-22:0/i-13:0/a-17:0) (SMP48606); Cardiolipin Biosynthesis CL(a-13:0/i-22:0/i-13:0/a-21:0) (SMP48607); Cardiolipin Biosynthesis CL(a-13:0/i-22:0/i-13:0/a-25:0) (SMP48608); Cardiolipin Biosynthesis CL(a-13:0/i-22:0/i-13:0/i-12:0) (SMP48609); Cardiolipin Biosynthesis CL(a-13:0/i-22:0/i-13:0/i-13:0) (SMP48610); Cardiolipin Biosynthesis CL(a-13:0/i-22:0/i-13:0/i-14:0) (SMP48611); Cardiolipin Biosynthesis CL(a-13:0/i-22:0/i-13:0/i-15:0) (SMP48612); Cardiolipin Biosynthesis CL(a-13:0/i-22:0/i-13:0/i-16:0) (SMP48613); Cardiolipin Biosynthesis CL(a-13:0/i-22:0/i-13:0/i-17:0) (SMP48614); Cardiolipin Biosynthesis CL(a-13:0/i-22:0/i-13:0/i-18:0) (SMP48615); Cardiolipin Biosynthesis CL(a-13:0/i-22:0/i-13:0/i-19:0) (SMP48616); Cardiolipin Biosynthesis CL(a-13:0/i-22:0/i-13:0/i-20:0) (SMP48617); Cardiolipin Biosynthesis CL(a-13:0/i-22:0/i-13:0/i-21:0) (SMP48618); Cardiolipin Biosynthesis CL(a-13:0/i-22:0/i-13:0/i-22:0) (SMP48619); Cardiolipin Biosynthesis CL(a-13:0/i-22:0/i-13:0/i-24:0) (SMP48620); Cardiolipin Biosynthesis CL(a-13:0/i-22:0/i-14:0/18:2(9Z,11Z)) (SMP48621); Cardiolipin Biosynthesis CL(a-13:0/i-22:0/i-14:0/a-13:0) (SMP48622); Cardiolipin Biosynthesis CL(a-13:0/i-22:0/i-14:0/a-15:0) (SMP48623); Cardiolipin Biosynthesis CL(a-13:0/i-22:0/i-14:0/a-17:0) (SMP48624); Cardiolipin Biosynthesis CL(a-13:0/i-22:0/i-14:0/a-21:0) (SMP48625); Cardiolipin Biosynthesis CL(a-13:0/i-22:0/i-14:0/a-25:0) (SMP48626); Cardiolipin Biosynthesis CL(a-13:0/i-22:0/i-14:0/i-12:0) (SMP48627); Cardiolipin Biosynthesis CL(a-13:0/i-22:0/i-14:0/i-13:0) (SMP48628); Cardiolipin Biosynthesis CL(a-13:0/i-22:0/i-14:0/i-14:0) (SMP48629); Cardiolipin Biosynthesis CL(a-13:0/i-22:0/i-14:0/i-15:0) (SMP48630); Cardiolipin Biosynthesis CL(a-13:0/i-22:0/i-14:0/i-16:0) (SMP48631); Cardiolipin Biosynthesis CL(a-13:0/i-22:0/i-14:0/i-17:0) (SMP48632); Cardiolipin Biosynthesis CL(a-13:0/i-22:0/i-14:0/i-18:0) (SMP48633); Cardiolipin Biosynthesis CL(a-13:0/i-22:0/i-14:0/i-19:0) (SMP48634); Cardiolipin Biosynthesis CL(a-13:0/i-22:0/i-14:0/i-20:0) (SMP48635); Cardiolipin Biosynthesis CL(a-13:0/i-22:0/i-14:0/i-21:0) (SMP48636); Cardiolipin Biosynthesis CL(a-13:0/i-22:0/i-14:0/i-22:0) (SMP48637); Cardiolipin Biosynthesis CL(a-13:0/i-22:0/i-14:0/i-24:0) (SMP48638); Cardiolipin Biosynthesis CL(a-13:0/i-22:0/i-15:0/18:2(9Z,11Z)) (SMP48639); Cardiolipin Biosynthesis CL(a-13:0/i-22:0/i-15:0/a-13:0) (SMP48640); Cardiolipin Biosynthesis CL(a-13:0/i-22:0/i-15:0/a-15:0) (SMP48641); Cardiolipin Biosynthesis CL(a-13:0/i-22:0/i-15:0/a-17:0) (SMP48642); Cardiolipin Biosynthesis CL(a-13:0/i-22:0/i-15:0/a-21:0) (SMP48643); Cardiolipin Biosynthesis CL(a-13:0/i-22:0/i-15:0/a-25:0) (SMP48644); Cardiolipin Biosynthesis CL(a-13:0/i-22:0/i-15:0/i-12:0) (SMP48645); Cardiolipin Biosynthesis CL(a-13:0/i-22:0/i-15:0/i-13:0) (SMP48646); Cardiolipin Biosynthesis CL(a-13:0/i-22:0/i-15:0/i-14:0) (SMP48647); Cardiolipin Biosynthesis CL(a-13:0/i-22:0/i-15:0/i-15:0) (SMP48648); Cardiolipin Biosynthesis CL(a-13:0/i-22:0/i-15:0/i-16:0) (SMP48649); Cardiolipin Biosynthesis CL(a-13:0/i-22:0/i-15:0/i-17:0) (SMP48650); Cardiolipin Biosynthesis CL(a-13:0/i-22:0/i-15:0/i-18:0) (SMP48651); Cardiolipin Biosynthesis CL(a-13:0/i-22:0/i-15:0/i-19:0) (SMP48652); Cardiolipin Biosynthesis CL(a-13:0/i-22:0/i-15:0/i-20:0) (SMP48653); Cardiolipin Biosynthesis CL(a-13:0/i-22:0/i-15:0/i-21:0) (SMP48654); Cardiolipin Biosynthesis CL(a-13:0/i-22:0/i-15:0/i-22:0) (SMP48655); Cardiolipin Biosynthesis CL(a-13:0/i-22:0/i-15:0/i-24:0) (SMP48656); Cardiolipin Biosynthesis CL(a-13:0/i-22:0/i-16:0/18:2(9Z,11Z)) (SMP48657); Cardiolipin Biosynthesis CL(a-13:0/i-22:0/i-16:0/a-13:0) (SMP48658); Cardiolipin Biosynthesis CL(a-13:0/i-22:0/i-16:0/a-15:0) (SMP48659); Cardiolipin Biosynthesis CL(a-13:0/i-22:0/i-16:0/a-17:0) (SMP48660); Cardiolipin Biosynthesis CL(a-13:0/i-22:0/i-16:0/a-21:0) (SMP48661); Cardiolipin Biosynthesis CL(a-13:0/i-22:0/i-16:0/a-25:0) (SMP48662); Cardiolipin Biosynthesis CL(a-13:0/i-22:0/i-16:0/i-12:0) (SMP48663); Cardiolipin Biosynthesis CL(a-13:0/i-22:0/i-16:0/i-13:0) (SMP48664); Cardiolipin Biosynthesis CL(a-13:0/i-22:0/i-16:0/i-14:0) (SMP48665); Cardiolipin Biosynthesis CL(a-13:0/i-22:0/i-16:0/i-15:0) (SMP48666); Cardiolipin Biosynthesis CL(a-13:0/i-22:0/i-16:0/i-16:0) (SMP48667); Cardiolipin Biosynthesis CL(a-13:0/i-22:0/i-16:0/i-17:0) (SMP48668); Cardiolipin Biosynthesis CL(a-13:0/i-22:0/i-16:0/i-18:0) (SMP48669); Cardiolipin Biosynthesis CL(a-13:0/i-22:0/i-16:0/i-19:0) (SMP48670); Cardiolipin Biosynthesis CL(a-13:0/i-22:0/i-16:0/i-20:0) (SMP48671); Cardiolipin Biosynthesis CL(a-13:0/i-22:0/i-16:0/i-21:0) (SMP48672); Cardiolipin Biosynthesis CL(a-13:0/i-22:0/i-16:0/i-22:0) (SMP48673); Cardiolipin Biosynthesis CL(a-13:0/i-22:0/i-16:0/i-24:0) (SMP48674); Cardiolipin Biosynthesis CL(a-13:0/i-22:0/i-17:0/18:2(9Z,11Z)) (SMP48675); Cardiolipin Biosynthesis CL(a-13:0/i-22:0/i-17:0/a-13:0) (SMP48676); Cardiolipin Biosynthesis CL(a-13:0/i-22:0/i-17:0/a-15:0) (SMP48677); Cardiolipin Biosynthesis CL(a-13:0/i-22:0/i-17:0/a-17:0) (SMP48678); Cardiolipin Biosynthesis CL(a-13:0/i-22:0/i-17:0/a-21:0) (SMP48679); Cardiolipin Biosynthesis CL(a-13:0/i-22:0/i-17:0/a-25:0) (SMP48680); Cardiolipin Biosynthesis CL(a-13:0/i-22:0/i-17:0/i-12:0) (SMP48681); Cardiolipin Biosynthesis CL(a-13:0/i-22:0/i-17:0/i-13:0) (SMP48682); Cardiolipin Biosynthesis CL(a-13:0/i-22:0/i-17:0/i-14:0) (SMP48683); Cardiolipin Biosynthesis CL(a-13:0/i-22:0/i-17:0/i-15:0) (SMP48684); Cardiolipin Biosynthesis CL(a-13:0/i-22:0/i-17:0/i-16:0) (SMP48685); Cardiolipin Biosynthesis CL(a-13:0/i-22:0/i-17:0/i-17:0) (SMP48686); Cardiolipin Biosynthesis CL(a-13:0/i-22:0/i-17:0/i-18:0) (SMP48687); Cardiolipin Biosynthesis CL(a-13:0/i-22:0/i-17:0/i-19:0) (SMP48688); Cardiolipin Biosynthesis CL(a-13:0/i-22:0/i-17:0/i-20:0) (SMP48689); Cardiolipin Biosynthesis CL(a-13:0/i-22:0/i-17:0/i-21:0) (SMP48690); Cardiolipin Biosynthesis CL(a-13:0/i-22:0/i-17:0/i-22:0) (SMP48691); Cardiolipin Biosynthesis CL(a-13:0/i-22:0/i-17:0/i-24:0) (SMP48692); Cardiolipin Biosynthesis CL(a-13:0/i-22:0/i-18:0/18:2(9Z,11Z)) (SMP48693); Cardiolipin Biosynthesis CL(a-13:0/i-22:0/i-18:0/a-13:0) (SMP48694); Cardiolipin Biosynthesis CL(a-13:0/i-22:0/i-18:0/a-15:0) (SMP48695); Cardiolipin Biosynthesis CL(a-13:0/i-22:0/i-18:0/a-17:0) (SMP48696); Cardiolipin Biosynthesis CL(a-13:0/i-22:0/i-18:0/a-21:0) (SMP48697); Cardiolipin Biosynthesis CL(a-13:0/i-22:0/i-18:0/a-25:0) (SMP48698); Cardiolipin Biosynthesis CL(a-13:0/i-22:0/i-18:0/i-12:0) (SMP48699); Cardiolipin Biosynthesis CL(a-13:0/i-22:0/i-18:0/i-13:0) (SMP48700); Cardiolipin Biosynthesis CL(a-13:0/i-22:0/i-18:0/i-14:0) (SMP48701); Cardiolipin Biosynthesis CL(a-13:0/i-22:0/i-18:0/i-15:0) (SMP48702); Cardiolipin Biosynthesis CL(a-13:0/i-22:0/i-18:0/i-16:0) (SMP48703); Cardiolipin Biosynthesis CL(a-13:0/i-22:0/i-18:0/i-17:0) (SMP48704); Cardiolipin Biosynthesis CL(a-13:0/i-22:0/i-18:0/i-18:0) (SMP48705); Cardiolipin Biosynthesis CL(a-13:0/i-22:0/i-18:0/i-19:0) (SMP48706); Cardiolipin Biosynthesis CL(a-13:0/i-22:0/i-18:0/i-20:0) (SMP48707); Cardiolipin Biosynthesis CL(a-13:0/i-22:0/i-18:0/i-21:0) (SMP48708); Cardiolipin Biosynthesis CL(a-13:0/i-22:0/i-18:0/i-22:0) (SMP48709); Cardiolipin Biosynthesis CL(a-13:0/i-22:0/i-18:0/i-24:0) (SMP48710); Cardiolipin Biosynthesis CL(a-13:0/i-22:0/i-19:0/a-13:0) (SMP48711); Cardiolipin Biosynthesis CL(a-13:0/i-22:0/i-19:0/a-15:0) (SMP48712); Cardiolipin Biosynthesis CL(a-13:0/i-22:0/i-19:0/a-17:0) (SMP48713); Cardiolipin Biosynthesis CL(a-13:0/i-22:0/i-19:0/a-21:0) (SMP48714); Cardiolipin Biosynthesis CL(a-13:0/i-22:0/i-19:0/a-25:0) (SMP48715); Cardiolipin Biosynthesis CL(a-13:0/i-22:0/i-19:0/i-12:0) (SMP48716); Cardiolipin Biosynthesis CL(a-13:0/i-22:0/i-19:0/i-13:0) (SMP48717); Cardiolipin Biosynthesis CL(a-13:0/i-22:0/i-19:0/i-14:0) (SMP48718); Cardiolipin Biosynthesis CL(a-13:0/i-22:0/i-19:0/i-15:0) (SMP48719); Cardiolipin Biosynthesis CL(a-13:0/i-22:0/i-19:0/i-16:0) (SMP48720); Cardiolipin Biosynthesis CL(a-13:0/i-22:0/i-19:0/i-17:0) (SMP48721); Cardiolipin Biosynthesis CL(a-13:0/i-22:0/i-19:0/i-18:0) (SMP48722); Cardiolipin Biosynthesis CL(a-13:0/i-22:0/i-19:0/i-19:0) (SMP48723); Cardiolipin Biosynthesis CL(a-13:0/i-22:0/i-19:0/i-20:0) (SMP48724); Cardiolipin Biosynthesis CL(a-13:0/i-22:0/i-19:0/i-21:0) (SMP48725); Cardiolipin Biosynthesis CL(a-13:0/i-22:0/i-19:0/i-22:0) (SMP48726); Cardiolipin Biosynthesis CL(a-13:0/i-22:0/i-19:0/i-24:0) (SMP48727); Cardiolipin Biosynthesis CL(a-13:0/i-22:0/i-20:0/18:2(9Z,11Z)) (SMP48728); Cardiolipin Biosynthesis CL(a-13:0/i-22:0/i-20:0/a-13:0) (SMP48729); Cardiolipin Biosynthesis CL(a-13:0/i-22:0/i-20:0/a-15:0) (SMP48730); Cardiolipin Biosynthesis CL(a-13:0/i-22:0/i-20:0/a-17:0) (SMP48731); Cardiolipin Biosynthesis CL(a-13:0/i-22:0/i-20:0/a-21:0) (SMP48732); Cardiolipin Biosynthesis CL(a-13:0/i-22:0/i-20:0/a-25:0) (SMP48733); Cardiolipin Biosynthesis CL(a-13:0/i-22:0/i-20:0/i-12:0) (SMP48734); Cardiolipin Biosynthesis CL(a-13:0/i-22:0/i-20:0/i-13:0) (SMP48735); Cardiolipin Biosynthesis CL(a-13:0/i-22:0/i-20:0/i-14:0) (SMP48736); Cardiolipin Biosynthesis CL(a-13:0/i-22:0/i-20:0/i-15:0) (SMP48737); Cardiolipin Biosynthesis CL(a-13:0/i-22:0/i-20:0/i-16:0) (SMP48738); Cardiolipin Biosynthesis CL(a-13:0/i-22:0/i-20:0/i-17:0) (SMP48739); Cardiolipin Biosynthesis CL(a-13:0/i-22:0/i-20:0/i-18:0) (SMP48740); Cardiolipin Biosynthesis CL(a-13:0/i-22:0/i-20:0/i-19:0) (SMP48741); Cardiolipin Biosynthesis CL(a-13:0/i-22:0/i-20:0/i-20:0) (SMP48742); Cardiolipin Biosynthesis CL(a-13:0/i-22:0/i-20:0/i-21:0) (SMP48743); Cardiolipin Biosynthesis CL(a-13:0/i-22:0/i-20:0/i-22:0) (SMP48744); Cardiolipin Biosynthesis CL(a-13:0/i-22:0/i-20:0/i-24:0) (SMP48745); Cardiolipin Biosynthesis CL(a-13:0/i-22:0/i-21:0/18:2(9Z,11Z)) (SMP48746); Cardiolipin Biosynthesis CL(a-13:0/i-22:0/i-21:0/a-13:0) (SMP48747); Cardiolipin Biosynthesis CL(a-13:0/i-22:0/i-21:0/a-15:0) (SMP48748); Cardiolipin Biosynthesis CL(a-13:0/i-22:0/i-21:0/a-17:0) (SMP48749); Cardiolipin Biosynthesis CL(a-13:0/i-22:0/i-21:0/a-21:0) (SMP48750); Cardiolipin Biosynthesis CL(a-13:0/i-22:0/i-21:0/a-25:0) (SMP48751); Cardiolipin Biosynthesis CL(a-13:0/i-22:0/i-21:0/i-12:0) (SMP48752); Cardiolipin Biosynthesis CL(a-13:0/i-22:0/i-21:0/i-13:0) (SMP48753); Cardiolipin Biosynthesis CL(a-13:0/i-22:0/i-21:0/i-14:0) (SMP48754); Cardiolipin Biosynthesis CL(a-13:0/i-22:0/i-21:0/i-15:0) (SMP48755); Cardiolipin Biosynthesis CL(a-13:0/i-22:0/i-21:0/i-16:0) (SMP48756); Cardiolipin Biosynthesis CL(a-13:0/i-22:0/i-21:0/i-17:0) (SMP48757); Cardiolipin Biosynthesis CL(a-13:0/i-22:0/i-21:0/i-18:0) (SMP48758); Cardiolipin Biosynthesis CL(a-13:0/i-22:0/i-21:0/i-19:0) (SMP48759); Cardiolipin Biosynthesis CL(a-13:0/i-22:0/i-21:0/i-20:0) (SMP48760); Cardiolipin Biosynthesis CL(a-13:0/i-22:0/i-21:0/i-21:0) (SMP48761); Cardiolipin Biosynthesis CL(a-13:0/i-22:0/i-21:0/i-22:0) (SMP48762); Cardiolipin Biosynthesis CL(a-13:0/i-22:0/i-21:0/i-24:0) (SMP48763); Cardiolipin Biosynthesis CL(a-13:0/i-22:0/i-22:0/18:2(9Z,11Z)) (SMP48764); Cardiolipin Biosynthesis CL(a-13:0/i-22:0/i-22:0/a-13:0) (SMP48765); Cardiolipin Biosynthesis CL(a-13:0/i-22:0/i-22:0/a-15:0) (SMP48766); Cardiolipin Biosynthesis CL(a-13:0/i-22:0/i-22:0/a-17:0) (SMP48767); Cardiolipin Biosynthesis CL(a-13:0/i-22:0/i-22:0/a-21:0) (SMP48768); Cardiolipin Biosynthesis CL(a-13:0/i-22:0/i-22:0/a-25:0) (SMP48769); Cardiolipin Biosynthesis CL(a-13:0/i-22:0/i-22:0/i-12:0) (SMP48770); Cardiolipin Biosynthesis CL(a-13:0/i-22:0/i-22:0/i-13:0) (SMP48771); Cardiolipin Biosynthesis CL(a-13:0/i-22:0/i-22:0/i-14:0) (SMP48772); Cardiolipin Biosynthesis CL(a-13:0/i-22:0/i-22:0/i-15:0) (SMP48773); Cardiolipin Biosynthesis CL(a-13:0/i-22:0/i-22:0/i-16:0) (SMP48774); Cardiolipin Biosynthesis CL(a-13:0/i-22:0/i-22:0/i-17:0) (SMP48775); Cardiolipin Biosynthesis CL(a-13:0/i-22:0/i-22:0/i-18:0) (SMP48776); Cardiolipin Biosynthesis CL(a-13:0/i-22:0/i-22:0/i-19:0) (SMP48777); Cardiolipin Biosynthesis CL(a-13:0/i-22:0/i-22:0/i-20:0) (SMP48778); Cardiolipin Biosynthesis CL(a-13:0/i-22:0/i-22:0/i-21:0) (SMP48779); Cardiolipin Biosynthesis CL(a-13:0/i-22:0/i-22:0/i-22:0) (SMP48780); Cardiolipin Biosynthesis CL(a-13:0/i-22:0/i-22:0/i-24:0) (SMP48781); Cardiolipin Biosynthesis CL(a-13:0/i-22:0/i-24:0/18:2(9Z,11Z)) (SMP48782); Cardiolipin Biosynthesis CL(a-13:0/i-22:0/i-24:0/a-13:0) (SMP48783); Cardiolipin Biosynthesis CL(a-13:0/i-22:0/i-24:0/a-15:0) (SMP48784); Cardiolipin Biosynthesis CL(a-13:0/i-22:0/i-24:0/a-17:0) (SMP48785); Cardiolipin Biosynthesis CL(a-13:0/i-22:0/i-24:0/a-21:0) (SMP48786); Cardiolipin Biosynthesis CL(a-13:0/i-22:0/i-24:0/a-25:0) (SMP48787); Cardiolipin Biosynthesis CL(a-13:0/i-22:0/i-24:0/i-12:0) (SMP48788); Cardiolipin Biosynthesis CL(a-13:0/i-22:0/i-24:0/i-13:0) (SMP48789); Cardiolipin Biosynthesis CL(a-13:0/i-22:0/i-24:0/i-14:0) (SMP48790); Cardiolipin Biosynthesis CL(a-13:0/i-22:0/i-24:0/i-15:0) (SMP48791); Cardiolipin Biosynthesis CL(a-13:0/i-22:0/i-24:0/i-16:0) (SMP48792); Cardiolipin Biosynthesis CL(a-13:0/i-22:0/i-24:0/i-17:0) (SMP48793); Cardiolipin Biosynthesis CL(a-13:0/i-22:0/i-24:0/i-18:0) (SMP48794); Cardiolipin Biosynthesis CL(a-13:0/i-22:0/i-24:0/i-19:0) (SMP48795); Cardiolipin Biosynthesis CL(a-13:0/i-22:0/i-24:0/i-20:0) (SMP48796); Cardiolipin Biosynthesis CL(a-13:0/i-22:0/i-24:0/i-21:0) (SMP48797); Cardiolipin Biosynthesis CL(a-13:0/i-22:0/i-24:0/i-22:0) (SMP48798); Cardiolipin Biosynthesis CL(a-13:0/i-22:0/i-24:0/i-24:0) (SMP48799); Cardiolipin Biosynthesis CL(a-13:0/i-24:0/18:2(9Z,11Z)/18:2(9Z,11Z)) (SMP48800); Cardiolipin Biosynthesis CL(a-13:0/i-24:0/18:2(9Z,11Z)/a-13:0) (SMP48801); Cardiolipin Biosynthesis CL(a-13:0/i-24:0/18:2(9Z,11Z)/a-15:0) (SMP48802); Cardiolipin Biosynthesis CL(a-13:0/i-24:0/18:2(9Z,11Z)/a-17:0) (SMP48803); Cardiolipin Biosynthesis CL(a-13:0/i-24:0/18:2(9Z,11Z)/a-21:0) (SMP48804); Cardiolipin Biosynthesis CL(a-13:0/i-24:0/18:2(9Z,11Z)/a-25:0) (SMP48805); Cardiolipin Biosynthesis CL(a-13:0/i-24:0/18:2(9Z,11Z)/i-12:0) (SMP48806); Cardiolipin Biosynthesis CL(a-13:0/i-24:0/18:2(9Z,11Z)/i-13:0) (SMP48807); Cardiolipin Biosynthesis CL(a-13:0/i-24:0/18:2(9Z,11Z)/i-14:0) (SMP48808); Cardiolipin Biosynthesis CL(a-13:0/i-24:0/18:2(9Z,11Z)/i-15:0) (SMP48809); Cardiolipin Biosynthesis CL(a-13:0/i-24:0/18:2(9Z,11Z)/i-16:0) (SMP48810); Cardiolipin Biosynthesis CL(a-13:0/i-24:0/18:2(9Z,11Z)/i-17:0) (SMP48811); Cardiolipin Biosynthesis CL(a-13:0/i-24:0/18:2(9Z,11Z)/i-18:0) (SMP48812); Cardiolipin Biosynthesis CL(a-13:0/i-24:0/18:2(9Z,11Z)/i-19:0) (SMP48813); Cardiolipin Biosynthesis CL(a-13:0/i-24:0/18:2(9Z,11Z)/i-20:0) (SMP48814); Cardiolipin Biosynthesis CL(a-13:0/i-24:0/18:2(9Z,11Z)/i-21:0) (SMP48815); Cardiolipin Biosynthesis CL(a-13:0/i-24:0/18:2(9Z,11Z)/i-22:0) (SMP48816); Cardiolipin Biosynthesis CL(a-13:0/i-24:0/18:2(9Z,11Z)/i-24:0) (SMP48817); Cardiolipin Biosynthesis CL(a-13:0/i-24:0/a-13:0/18:2(9Z,11Z)) (SMP48818); Cardiolipin Biosynthesis CL(a-13:0/i-24:0/a-13:0/a-13:0) (SMP48819); Cardiolipin Biosynthesis CL(a-13:0/i-24:0/a-13:0/a-15:0) (SMP48820); Cardiolipin Biosynthesis CL(a-13:0/i-24:0/a-13:0/a-17:0) (SMP48821); Cardiolipin Biosynthesis CL(a-13:0/i-24:0/a-13:0/a-21:0) (SMP48822); Cardiolipin Biosynthesis CL(a-13:0/i-24:0/a-13:0/a-25:0) (SMP48823); Cardiolipin Biosynthesis CL(a-13:0/i-24:0/a-13:0/i-12:0) (SMP48824); Cardiolipin Biosynthesis CL(a-13:0/i-24:0/a-13:0/i-13:0) (SMP48825); Cardiolipin Biosynthesis CL(a-13:0/i-24:0/a-13:0/i-14:0) (SMP48826); Cardiolipin Biosynthesis CL(a-13:0/i-24:0/a-13:0/i-15:0) (SMP48827); Cardiolipin Biosynthesis CL(a-13:0/i-24:0/a-13:0/i-16:0) (SMP48828); Cardiolipin Biosynthesis CL(a-13:0/i-24:0/a-13:0/i-17:0) (SMP48829); Cardiolipin Biosynthesis CL(a-13:0/i-24:0/a-13:0/i-18:0) (SMP48830); Cardiolipin Biosynthesis CL(a-13:0/i-24:0/a-13:0/i-19:0) (SMP48831); Cardiolipin Biosynthesis CL(a-13:0/i-24:0/a-13:0/i-20:0) (SMP48832); Cardiolipin Biosynthesis CL(a-13:0/i-24:0/a-13:0/i-21:0) (SMP48833); Cardiolipin Biosynthesis CL(a-13:0/i-24:0/a-13:0/i-22:0) (SMP48834); Cardiolipin Biosynthesis CL(a-13:0/i-24:0/a-13:0/i-24:0) (SMP48835); Cardiolipin Biosynthesis CL(a-13:0/i-24:0/a-15:0/18:2(9Z,11Z)) (SMP48836); Cardiolipin Biosynthesis CL(a-13:0/i-24:0/a-15:0/a-13:0) (SMP48837); Cardiolipin Biosynthesis CL(a-13:0/i-24:0/a-15:0/a-15:0) (SMP48838); Cardiolipin Biosynthesis CL(a-13:0/i-24:0/a-15:0/a-17:0) (SMP48839); Cardiolipin Biosynthesis CL(a-13:0/i-24:0/a-15:0/a-21:0) (SMP48840); Cardiolipin Biosynthesis CL(a-13:0/i-24:0/a-15:0/a-25:0) (SMP48841); Cardiolipin Biosynthesis CL(a-13:0/i-24:0/a-15:0/i-12:0) (SMP48842); Cardiolipin Biosynthesis CL(a-13:0/i-24:0/a-15:0/i-13:0) (SMP48843); Cardiolipin Biosynthesis CL(a-13:0/i-24:0/a-15:0/i-14:0) (SMP48844); Cardiolipin Biosynthesis CL(a-13:0/i-24:0/a-15:0/i-15:0) (SMP48845); Cardiolipin Biosynthesis CL(a-13:0/i-24:0/a-15:0/i-16:0) (SMP48846); Cardiolipin Biosynthesis CL(a-13:0/i-24:0/a-15:0/i-17:0) (SMP48847); Cardiolipin Biosynthesis CL(a-13:0/i-24:0/a-15:0/i-18:0) (SMP48848); Cardiolipin Biosynthesis CL(a-13:0/i-24:0/a-15:0/i-19:0) (SMP48849); Cardiolipin Biosynthesis CL(a-13:0/i-24:0/a-15:0/i-20:0) (SMP48850); Cardiolipin Biosynthesis CL(a-13:0/i-24:0/a-15:0/i-21:0) (SMP48851); Cardiolipin Biosynthesis CL(a-13:0/i-24:0/a-15:0/i-22:0) (SMP48852); Cardiolipin Biosynthesis CL(a-13:0/i-24:0/a-15:0/i-24:0) (SMP48853); Cardiolipin Biosynthesis CL(a-13:0/i-24:0/a-17:0/18:2(9Z,11Z)) (SMP48854); Cardiolipin Biosynthesis CL(a-13:0/i-24:0/a-17:0/a-13:0) (SMP48855); Cardiolipin Biosynthesis CL(a-13:0/i-24:0/a-17:0/a-15:0) (SMP48856); Cardiolipin Biosynthesis CL(a-13:0/i-24:0/a-17:0/a-17:0) (SMP48857); Cardiolipin Biosynthesis CL(a-13:0/i-24:0/a-17:0/a-21:0) (SMP48858); Cardiolipin Biosynthesis CL(a-13:0/i-24:0/a-17:0/a-25:0) (SMP48859); Cardiolipin Biosynthesis CL(a-13:0/i-24:0/a-17:0/i-12:0) (SMP48860); Cardiolipin Biosynthesis CL(a-13:0/i-24:0/a-17:0/i-13:0) (SMP48861); Cardiolipin Biosynthesis CL(a-13:0/i-24:0/a-17:0/i-14:0) (SMP48862); Cardiolipin Biosynthesis CL(a-13:0/i-24:0/a-17:0/i-15:0) (SMP48863); Cardiolipin Biosynthesis CL(a-13:0/i-24:0/a-17:0/i-16:0) (SMP48864); Cardiolipin Biosynthesis CL(a-13:0/i-24:0/a-17:0/i-17:0) (SMP48865); Cardiolipin Biosynthesis CL(a-13:0/i-24:0/a-17:0/i-18:0) (SMP48866); Cardiolipin Biosynthesis CL(a-13:0/i-24:0/a-17:0/i-19:0) (SMP48867); Cardiolipin Biosynthesis CL(a-13:0/i-24:0/a-17:0/i-20:0) (SMP48868); Cardiolipin Biosynthesis CL(a-13:0/i-24:0/a-17:0/i-21:0) (SMP48869); Cardiolipin Biosynthesis CL(a-13:0/i-24:0/a-17:0/i-24:0) (SMP48870); Cardiolipin Biosynthesis CL(a-13:0/i-24:0/a-21:0/18:2(9Z,11Z)) (SMP48871); Cardiolipin Biosynthesis CL(a-13:0/i-24:0/a-21:0/a-13:0) (SMP48872); Cardiolipin Biosynthesis CL(a-13:0/i-24:0/a-21:0/a-15:0) (SMP48873); Cardiolipin Biosynthesis CL(a-13:0/i-24:0/a-21:0/a-17:0) (SMP48874); Cardiolipin Biosynthesis CL(a-13:0/i-24:0/a-21:0/a-21:0) (SMP48875); Cardiolipin Biosynthesis CL(a-13:0/i-24:0/a-21:0/a-25:0) (SMP48876); Cardiolipin Biosynthesis CL(a-13:0/i-24:0/a-21:0/i-12:0) (SMP48877); Cardiolipin Biosynthesis CL(a-13:0/i-24:0/a-21:0/i-13:0) (SMP48878); Cardiolipin Biosynthesis CL(a-13:0/i-24:0/a-21:0/i-14:0) (SMP48879); Cardiolipin Biosynthesis CL(a-13:0/i-24:0/a-21:0/i-15:0) (SMP48880); Cardiolipin Biosynthesis CL(a-13:0/i-24:0/a-21:0/i-16:0) (SMP48881); Cardiolipin Biosynthesis CL(a-13:0/i-24:0/a-21:0/i-17:0) (SMP48882); Cardiolipin Biosynthesis CL(a-13:0/i-24:0/a-21:0/i-18:0) (SMP48883); Cardiolipin Biosynthesis CL(a-13:0/i-24:0/a-21:0/i-19:0) (SMP48884); Cardiolipin Biosynthesis CL(a-13:0/i-24:0/a-21:0/i-20:0) (SMP48885); Cardiolipin Biosynthesis CL(a-13:0/i-24:0/a-21:0/i-21:0) (SMP48886); Cardiolipin Biosynthesis CL(a-13:0/i-24:0/a-21:0/i-22:0) (SMP48887); Cardiolipin Biosynthesis CL(a-13:0/i-24:0/a-21:0/i-24:0) (SMP48888); Cardiolipin Biosynthesis CL(a-13:0/i-24:0/a-25:0/18:2(9Z,11Z)) (SMP48889); Cardiolipin Biosynthesis CL(a-13:0/i-24:0/a-25:0/a-13:0) (SMP48890); Cardiolipin Biosynthesis CL(a-13:0/i-24:0/a-25:0/a-15:0) (SMP48891); Cardiolipin Biosynthesis CL(a-13:0/i-24:0/a-25:0/a-17:0) (SMP48892); Cardiolipin Biosynthesis CL(a-13:0/i-24:0/a-25:0/a-21:0) (SMP48893); Cardiolipin Biosynthesis CL(a-13:0/i-24:0/a-25:0/a-25:0) (SMP48894); Cardiolipin Biosynthesis CL(a-13:0/i-24:0/a-25:0/i-12:0) (SMP48895); Cardiolipin Biosynthesis CL(a-13:0/i-24:0/a-25:0/i-13:0) (SMP48896); Cardiolipin Biosynthesis CL(a-13:0/i-24:0/a-25:0/i-14:0) (SMP48897); Cardiolipin Biosynthesis CL(a-13:0/i-24:0/a-25:0/i-15:0) (SMP48898); Cardiolipin Biosynthesis CL(a-13:0/i-24:0/a-25:0/i-16:0) (SMP48899); Cardiolipin Biosynthesis CL(a-13:0/i-24:0/a-25:0/i-17:0) (SMP48900); Cardiolipin Biosynthesis CL(a-13:0/i-24:0/a-25:0/i-18:0) (SMP48901); Cardiolipin Biosynthesis CL(a-13:0/i-24:0/a-25:0/i-19:0) (SMP48902); Cardiolipin Biosynthesis CL(a-13:0/i-24:0/a-25:0/i-20:0) (SMP48903); Cardiolipin Biosynthesis CL(a-13:0/i-24:0/a-25:0/i-21:0) (SMP48904); Cardiolipin Biosynthesis CL(a-13:0/i-24:0/a-25:0/i-22:0) (SMP48905); Cardiolipin Biosynthesis CL(a-13:0/i-24:0/a-25:0/i-24:0) (SMP48906); Cardiolipin Biosynthesis CL(a-13:0/i-24:0/i-12:0/18:2(9Z,11Z)) (SMP48907); Cardiolipin Biosynthesis CL(a-13:0/i-24:0/i-12:0/a-13:0) (SMP48908); Cardiolipin Biosynthesis CL(a-13:0/i-24:0/i-12:0/a-15:0) (SMP48909); Cardiolipin Biosynthesis CL(a-13:0/i-24:0/i-12:0/a-17:0) (SMP48910); Cardiolipin Biosynthesis CL(a-13:0/i-24:0/i-12:0/a-21:0) (SMP48911); Cardiolipin Biosynthesis CL(a-13:0/i-24:0/i-12:0/a-25:0) (SMP48912); Cardiolipin Biosynthesis CL(a-13:0/i-24:0/i-12:0/i-12:0) (SMP48913); Cardiolipin Biosynthesis CL(a-13:0/i-24:0/i-12:0/i-13:0) (SMP48914); Cardiolipin Biosynthesis CL(a-13:0/i-24:0/i-12:0/i-14:0) (SMP48915); Cardiolipin Biosynthesis CL(a-13:0/i-24:0/i-12:0/i-15:0) (SMP48916); Cardiolipin Biosynthesis CL(a-13:0/i-24:0/i-12:0/i-16:0) (SMP48917); Cardiolipin Biosynthesis CL(a-13:0/i-24:0/i-12:0/i-17:0) (SMP48918); Cardiolipin Biosynthesis CL(a-13:0/i-24:0/i-12:0/i-18:0) (SMP48919); Cardiolipin Biosynthesis CL(a-13:0/i-24:0/i-12:0/i-19:0) (SMP48920); Cardiolipin Biosynthesis CL(a-13:0/i-24:0/i-12:0/i-20:0) (SMP48921); Cardiolipin Biosynthesis CL(a-13:0/i-24:0/i-12:0/i-21:0) (SMP48922); Cardiolipin Biosynthesis CL(a-13:0/i-24:0/i-12:0/i-22:0) (SMP48923)

Protein: Phosphatidate cytidylyltransferase 2 (gene CDS2, UniProt O95674, HMDBP00746, locus 20p13); also called CDP-DAG synthase 2, CDP-DG synthase 2, CDP-diacylglycerol synthase 2, CDP-diglyceride pyrophosphorylase 2, CDP-diglyceride synthase 2, CDS 2, CTP:phosphatidate cytidylyltransferase 2 (part 45 of 91)